Tyrosine metabolism in Yarrowia lipolytica
Subsystem of Genome-scale model of Yarrowia lipolytica W29 (yhong075-sketch/iyali26_gem), a genome-scale metabolic model of Yarrowia lipolytica. It holds 7 reactions and 10 genes.

1. 4-(2-Aminoethyl)-1,2-benzenediol:oxygen oxidoreductase(deaminating)(flavin-containing) (R2095), EC 1.4.3.-
   H2O + oxygen + Dopamine → ammonium + hydrogen peroxide + 3,4-Dihydroxyphenylacetaldehyde + H+_p+1  (cytoplasm)
   Genes: YALI1_C25512g or YALI1_C31510g

2. 3,4-Dihydroxyphenylacetaldehyde:NAD+ oxidoreductase (R2096), EC 1.2.1.3, 1.2.1.5, 1.2.1.29, 1.2.1.39
   H2O + NAD + 3,4-Dihydroxyphenylacetaldehyde → H+_p+1 + NADH + 3,4-Dihydroxyphenylacetate  (cytoplasm)
   Genes: YALI1_D10197g or YALI1_F06858g

3. S-Adenosyl-L-methionine:catechol O-methyltransferase (R2094), EC 2.1.1.6
   S-adenosyl-L-methionine + 3,4-Dihydroxyphenylacetate → S-adenosyl-L-homocysteine + Homovanillate + H+_p+1  (cytoplasm)
   Genes: YALI1_B04589g

4. S-Adenosyl-L-methionine:catechol O-methyltransferase (R2097), EC 2.1.1.6
   S-adenosyl-L-methionine + 3,4-dihydroxyphenylethyleneglycol → S-adenosyl-L-homocysteine + 3-methoxy-4-hydroxyphenylethyleneglycol  (cytoplasm)
   Genes: YALI1_B04589g

5. 3,4-dihydroxyphenylethyleneglycol:NAD+ oxidoreductase (R2100), EC 1.1.1.1, 1.1.1.284
   NAD + 3,4-dihydroxyphenylethyleneglycol → H+_p+1 + NADH + 3,4-dihydroxymandelaldehyde  (cytoplasm)
   Genes: COBRAProtein119 or YALI1_A16292g or YALI1_D33961g or COBRAProtein123 or YALI1_F13170g

6. 3,4-Dihydroxymandelaldehyde:NAD+ oxidoreductase (R2099), EC 1.2.1.3, 1.2.1.5
   H2O + NAD + 3,4-dihydroxymandelaldehyde → H+_p+1 + NADH + 3,4-dihydroxymandelate  (cytoplasm)
   Genes: YALI1_D10197g or YALI1_F06858g

7. S-Adenosyl-L-methionine:catechol O-methyltransferase (R2098), EC 2.1.1.6
   S-adenosyl-L-methionine + 3,4-dihydroxymandelate → S-adenosyl-L-homocysteine + 3-methoxy-4-hydroxymandelate  (cytoplasm)
   Genes: YALI1_B04589g

Genes: YALI1_B04589g, YALI1_C25512g, YALI1_C31510g, YALI1_D10197g, YALI1_F06858g, COBRAProtein119, YALI1_A16292g, YALI1_D33961g, COBRAProtein123, YALI1_F13170g